guanosinenucleotidesless thanigreater thandenovoless than/igreater thanbiosynthesis in an organism or community that the file does not name
Subsystem of core_model_RS (Subasree514/Flux_Simulations), a genome-scale metabolic model of an organism or community that the file does not name. It holds 9 reactions.

1. GDPKIN-RXN:NIL (GDPKIN_RXN_c), EC 2.7.4.6
   ATP + GDP <=> ADP + GTP  (cytoplasm)

2. GDPKIN-RXN:NIL (GDPKIN_RXN_m), EC 2.7.4.6
   ATP + GDP <=> ADP + GTP  (mitochondrion)

3. GDPKIN-RXN:NIL (GDPKIN_RXN_p), EC 2.7.4.6
   ATP + GDP <=> ADP + GTP  (plastid)

4. GDPREDUCT-RXN:NIL (GDPREDUCT_RXN_p), EC 1.17.4.1
   GDP + Reduced thioredoxin => dGDP + Oxidized thioredoxin + H2O  (plastid)

5. DGDPKIN-RXN:NIL (DGDPKIN_RXN_p), EC 2.7.4.6
   ATP + dGDP => ADP + dGTP  (plastid)

6. GUANYL-KIN-RXN:Guanylate kinase (GUANYL_KIN_RXN_p), EC 2.7.4.8
   ATP + GMP => ADP + GDP  (plastid)

7. IMP-DEHYDROG-RXN:NIL (IMP_DEHYDROG_RXN_c), EC 1.1.1.205
   IMP + NAD + H2O => NADH + H+ + XANTHOSINE-5-PHOSPHATE  (cytoplasm)

8. GMP-SYN-GLUT-RXN:GMP synthetase (glutamine-hydrolysing) (GMP_SYN_GLUT_RXN_c), EC 6.3.5.2
   ATP + L-Glutamine + H2O + XANTHOSINE-5-PHOSPHATE => AMP + L-Glutamate + GMP + PPi + 2 H+  (cytoplasm)

9. GUANYL-KIN-RXN:Guanylate kinase (GUANYL_KIN_RXN_c), EC 2.7.4.8
   ATP + GMP => ADP + GDP  (cytoplasm)